biotin biosynthesis I in Bacillus subtilis
Subsystem of 1423.0 (lanl/friendlyNets), a genome-scale metabolic model of Bacillus subtilis. It holds 8 reactions and 6 genes.
The model file names no subsystems; reactions are grouped by the subsystem or pathway that their identifiers have in BiGG, VMH, KEGG or MetaCyc, so a group may be only a fragment of its pathway.

1. 3-oxo-glutaryl-[acp] methyl ester synthase
   Malonyl-acp-methyl-ester + Malonyl-acyl-carrierprotein- ⇌ CO2 + ACP + 3-Ketoglutaryl-ACP-methyl-ester  (cytosol)
   Genes: WP_033883593.1

2. 3-oxo-glutaryl-[acp] methyl ester reductase, EC 1.1.1.100
   3-Ketoglutaryl-ACP-methyl-ester + NADPH + H+ ⇌ 3-Hydroxyglutaryl-ACP-methyl-ester + NADP  (cytosol)
   Genes: WP_003232035.1

3. RXN-11477, EC 4.2.1.59
   3-Hydroxyglutaryl-ACP-methyl-ester → H2O + Enoylglutaryl-ACP-methyl-esters  (cytosol)
   Genes: WP_003221796.1 or WP_167407860.1

4. RXN-11478, EC 1.3.1.10
   Enoylglutaryl-ACP-methyl-esters + NADPH + H+ ⇌ Glutaryl-ACP-methyl-esters + NADP  (cytosol)
   Genes: WP_003232896.1

5. 3-oxo-pimeloyl-[acp] methyl ester reductase, EC 1.1.1.100
   3-Ketopimeloyl-ACP-methyl-esters + NADPH + H+ ⇌ NADP + 3-hydroxypimeloyl-ACP-methyl-esters  (cytosol)
   Genes: WP_003232035.1

6. RXN-11481, EC 4.2.1.59
   3-hydroxypimeloyl-ACP-methyl-esters → H2O + Enoylpimeloyl-ACP-methyl-esters  (cytosol)
   Genes: WP_003221796.1 or WP_167407860.1

7. RXN-11482, EC 1.3.1.10
   Enoylpimeloyl-ACP-methyl-esters + NADPH + H+ ⇌ O-[S-(6-methoxycarbonylhexanoyl)pantetheine-4'-phosphoryl]-L-serine(1-) residue + NADP  (cytosol)
   Genes: WP_003232896.1

8. biotin synthase, EC 2.8.1.6
   2 S-Adenosyl-L-methionine + L-Cysteine + Dethiobiotin → L-Alanine + 2 L-Methionine + BIOT + 2 5'-Deoxyadenosine  (cytosol)
   Genes: WP_015251417.1

Genes: WP_003232035.1, WP_003232896.1, WP_003221796.1, WP_167407860.1, WP_033883593.1, WP_015251417.1